A KEGG organism pathway
Organism: Rhodococcus sp. B7740 (Prokaryotes > Bacteria > Actinomycetota > Rhodococcus)
Genes are placed on KEGG's reference pathway by orthology. The organism may not use every step.

## Reaction sequence 1
(1) 5-Phospho-alpha-D-ribose 1-diphosphate <=> 1-(5-Phospho-D-ribosyl)-ATP. 1-(5-Phospho-D-ribosyl)-ATP + Diphosphate <=> ATP + 5-Phospho-alpha-D-ribose 1-diphosphate (R01071, EC 2.4.2.17). Catalysed by ATP phosphoribosyltransferase: NY08_1018.
(2) 1-(5-Phospho-D-ribosyl)-ATP => Phosphoribosyl-AMP. 1-(5-Phospho-D-ribosyl)-ATP + H2O <=> Phosphoribosyl-AMP + Diphosphate (R04035, EC 3.6.1.31). Catalysed by phosphoribosyl-ATP pyrophosphohydrolase: NY08_1019.
(3) Phosphoribosyl-AMP => 5-(5-Phospho-D-ribosylaminoformimino)-1-(5-phosphoribosyl)-imidazole-4-carboxamide. Phosphoribosyl-AMP + H2O <=> 5-(5-Phospho-D-ribosylaminoformimino)-1-(5-phosphoribosyl)-imidazole-4-carboxamide (R04037, EC 3.5.4.19). Catalysed by phosphoribosyl-AMP cyclohydrolase: NY08_771.
(4) 5-(5-Phospho-D-ribosylaminoformimino)-1-(5-phosphoribosyl)-imidazole-4-carboxamide <=> N-(5'-Phospho-D-1'-ribulosylformimino)-5-amino-1-(5''-phospho-D-ribosyl)-4-imidazolecarboxamide (R04640, EC 5.3.1.16). Catalysed by phosphoribosyl isomerase A: NY08_768.
(5) N-(5'-Phospho-D-1'-ribulosylformimino)-5-amino-1-(5''-phospho-D-ribosyl)-4-imidazolecarboxamide => D-erythro-1-(Imidazol-4-yl)glycerol 3-phosphate. N-(5'-Phospho-D-1'-ribulosylformimino)-5-amino-1-(5''-phospho-D-ribosyl)-4-imidazolecarboxamide + L-Glutamine <=> D-erythro-1-(Imidazol-4-yl)glycerol 3-phosphate + 1-(5'-Phosphoribosyl)-5-amino-4-imidazolecarboxamide + L-Glutamate (R04558, EC 4.3.2.10). Catalysed by imidazole glycerol-phosphate synthase subunit HisF: NY08_770; imidazole glycerol-phosphate synthase subunit HisH: NY08_765.
(6) D-erythro-1-(Imidazol-4-yl)glycerol 3-phosphate => 3-(Imidazol-4-yl)-2-oxopropyl phosphate. D-erythro-1-(Imidazol-4-yl)glycerol 3-phosphate <=> 3-(Imidazol-4-yl)-2-oxopropyl phosphate + H2O (R03457, EC 4.2.1.19). Catalysed by imidazoleglycerol-phosphate dehydratase: NY08_763.
(7) 3-(Imidazol-4-yl)-2-oxopropyl phosphate <=> L-Histidinol phosphate. L-Histidinol phosphate + 2-Oxoglutarate <=> 3-(Imidazol-4-yl)-2-oxopropyl phosphate + L-Glutamate (R03243, EC 2.6.1.9). Catalysed by histidinol-phosphate aminotransferase: NY08_607, NY08_762, NY08_3957.
(8) L-Histidinol phosphate => L-Histidinol. L-Histidinol phosphate + H2O <=> L-Histidinol + Orthophosphate (R03013, EC 3.1.3.15). Catalysed by histidinol-phosphatase: NY08_1593, NY08_105.
(9) L-Histidinol => L-Histidinal. L-Histidinol + NAD+ <=> L-Histidinal + NADH + H+ (R03012, EC 1.1.1.23). Catalysed by histidinol dehydrogenase: NY08_761.
(10) L-Histidinal => L-Histidine. L-Histidinal + H2O + NAD+ <=> L-Histidine + NADH + H+ (R01163, EC 1.1.1.23). Catalysed by histidinol dehydrogenase: NY08_761.

## Reaction sequence 2 (genes listed for only part of it)
(1) L-Glutamate + L-Cysteine => gamma-L-Glutamyl-L-cysteine. ATP + L-Glutamate + L-Cysteine <=> ADP + Orthophosphate + gamma-L-Glutamyl-L-cysteine (R00894, EC 6.3.2.2). Catalysed by glutamate---cysteine ligase: NY08_2333.
(2) New starting compound: L-Histidine => Hercynine. L-Histidine + 3 S-Adenosyl-L-methionine + H+ <=> Hercynine + 3 S-Adenosyl-L-homocysteine (R01169, EC 2.1.1.44). Catalysed by L-histidine Nalpha-methyltransferase: NY08_2330.
(3) gamma-L-Glutamyl-L-cysteine + Hercynine => gamma-L-Glutamyl-S-(hercyn-2-yl)-L-cysteine S-oxide. Hercynine + gamma-L-Glutamyl-L-cysteine + Oxygen <=> gamma-L-Glutamyl-S-(hercyn-2-yl)-L-cysteine S-oxide + H2O (R11013, EC 1.14.99.50). Catalysed by gamma-glutamyl hercynylcysteine S-oxide synthase: NY08_2332.
(4) gamma-L-Glutamyl-S-(hercyn-2-yl)-L-cysteine S-oxide => S-(Hercyn-2-yl)-L-cysteine S-oxide. gamma-L-Glutamyl-S-(hercyn-2-yl)-L-cysteine S-oxide + H2O <=> S-(Hercyn-2-yl)-L-cysteine S-oxide + L-Glutamate (R11021, EC 3.5.1.118). Catalysed by gamma-glutamyl hercynylcysteine S-oxide hydrolase: NY08_2331.
(5) S-(Hercyn-2-yl)-L-cysteine S-oxide => Ergothioneine. Reaction R11023. No gene is listed for this step.

## Further reactions
- N-Methylhistamine => Methylimidazole acetaldehyde. N-Methylhistamine + H2O + Oxygen <=> Methylimidazole acetaldehyde + Ammonia + Hydrogen peroxide (R04674, EC 1.4.3.4). Catalysed by monoamine oxidase: NY08_4009.
- Methylimidazole acetaldehyde => Methylimidazoleacetic acid. Methylimidazole acetaldehyde + NAD+ + H2O <=> Methylimidazoleacetic acid + NADH + H+ (R04996, EC 1.2.1.5). Catalysed by aldehyde dehydrogenase (NAD(P)+): NY08_3164.

This pathway is Histidine metabolism - Rhodococcus sp. B7740.
KEGG pathway rhb00340
Class: Metabolism > Amino acid metabolism

## Modules complete in this genome
- Histidine biosynthesis, PRPP => histidine (M00026)
